Porphyrin and chlorophyll metabolism in Saccharomyces cerevisiae S288C
Subsystem of Model Exported from COBRA Toolbox (hongzhonglu/yeast_GEM_multi_omics_analysis), a genome-scale metabolic model of Saccharomyces cerevisiae S288C. It holds 10 reactions and 12 genes.

1. 5-aminolevulinate synthase
   H+ + L-glycine + succinyl-CoA → 5-aminolevulinate + CO2 + CoA  (cytoplasm)
   Genes: HEM1

2. porphobilinogen synthase
   2 5-aminolevulinate → H+ + 2 H2O + porphobilinogen  (cytoplasm)
   Genes: HEM2

3. hydroxymethylbilane synthase
   H2O + 4 porphobilinogen → 4 ammonium + preuroporphyrinogen  (cytoplasm)
   Genes: HEM3

4. uroporphyrinogen-III synthase
   preuroporphyrinogen → H2O + uroporphyrinogen III  (cytoplasm)
   Genes: HEM4

5. uroporphyrinogen decarboxylase (uroporphyrinogen III)
   4 H+ + uroporphyrinogen III → 4 CO2 + coproporphyrinogen III  (cytoplasm)
   Genes: HEM12

6. coproporphyrinogen oxidase (O2 required)
   coproporphyrinogen III + 2 H+ + oxygen → 2 CO2 + 2 H2O + protoporphyrinogen  (cytoplasm)
   Genes: HEM13

7. protoporphyrinogen oxidase
   3 oxygen + 2 protoporphyrinogen → 6 H2O + 2 protoporphyrin  (cytoplasm)
   Genes: HEM14

8. ferrochelatase
   iron(2+) + protoporphyrin → ferroheme b + 2 H+  (cytoplasm)
   Genes: HEM15

9. Heme O synthase
   farnesyl diphosphate + ferroheme b + H2O → diphosphate + heme o  (cytoplasm)
   Genes: COX10

10. heme O monooxygenase
   heme o + NADH + oxygen → H2O + heme a + NAD  (cytoplasm)
   Genes: COX15 or (ARH1 and YAH1)